Porphyrin metabolism in an organism that the file does not name
Subsystem of ecMouseGEM (ecModels, model), a genome-scale metabolic model of an organism that the file does not name. It holds 41 reactions and 21 genes.

- 2-amino-3-oxoadipate + H+ -> pmet_MA-R04657 in the mitochondria. (arm), encoded by Alas1 or Alas2 or Cpne7.
- 0.00030193 prot_Q8VC19 [cytosol] + pmet_MA-R04657 [mitochondria] -> 5-aminolevulinate [mitochondria] + CO2 [mitochondria]. (No1), encoded by Alas1.
- 0.00030193 prot_P08680 [cytosol] + pmet_MA-R04657 [mitochondria] -> 5-aminolevulinate [mitochondria] + CO2 [mitochondria]. (No2), encoded by Alas2.
- 0.00030193 prot_Q0VE82 [cytosol] + pmet_MA-R04657 [mitochondria] -> 5-aminolevulinate [mitochondria] + CO2 [mitochondria]. (No3), encoded by Cpne7.
- 2 5-aminolevulinate + 2.9551e-10 prot_P10518 -> H+ + 2 H2O + porphobilinogen in the cytosol. (No1), encoded by Alad.
- H2O + 4 porphobilinogen + 0.0044444 prot_P22907 -> 4 H+ + hydroxymethylbilane + 4 NH3 in the cytosol. (No1), encoded by Hmbs.
- hydroxymethylbilane -> H2O + uroporphyrinogen I in the cytosol. (reversible), no gene assigned.
- H2O + uroporphyrinogen I -> hydroxymethylbilane in the cytosol. MA-R04771, no gene assigned.
- hydroxymethylbilane + 3.1211e-07 prot_P51163 -> H2O + uroporphyrinogen III in the cytosol. (No1), encoded by Uros.
- uroporphyrinogen III -> 6 H+ + uroporphyrin III in the cytosol. (reversible), no gene assigned.
- 6 H+ + uroporphyrin III -> uroporphyrinogen III in the cytosol. MA-R04768, no gene assigned.
- uroporphyrinogen III -> 6 H+ + uroporphyrin I in the cytosol. (reversible), no gene assigned.
- 6 H+ + uroporphyrin I -> uroporphyrinogen III in the cytosol. MA-R04769, no gene assigned.
- 4 H+ + uroporphyrinogen III + 0.00087627 prot_P70697 -> 4 CO2 + coproporphyrinogen III in the cytosol. (No1), encoded by Urod.
- coproporphyrinogen III -> coproporphyrin III + 6 H+ in the cytosol. (reversible), no gene assigned.
- coproporphyrin III + 6 H+ -> coproporphyrinogen III in the cytosol. MA-R04770, no gene assigned.
- coproporphyrinogen III + 2 H+ + O2 + 0.01634 prot_P36552 -> 2 CO2 + 2 H2O + protoporphyrinogen IX in the cytosol. (No1), encoded by Cpox.
- 3 O2 + protoporphyrinogen IX + 0.0055556 prot_P51175 -> 3 H2O2 + protoporphyrin in the cytosol. (No1), encoded by Ppox.
- 4 H+ + uroporphyrinogen I + 0.00087627 prot_P70697 -> 4 CO2 + coproporphyrinogen I in the cytosol. (No1), encoded by Urod.
- coproporphyrinogen I -> coproporphyrin I + 6 H+ in the cytosol. (reversible), no gene assigned.
- coproporphyrin I + 6 H+ -> coproporphyrinogen I in the cytosol. MA-R04773, no gene assigned.
- 3 O2 [mitochondria] + protoporphyrinogen IX [mitochondria] + 0.0055556 prot_P51175 [cytosol] -> 3 H2O2 [mitochondria] + protoporphyrin [mitochondria]. (No1), encoded by Ppox.
- Fe2+ [mitochondria] + protoporphyrin [mitochondria] + 0.004085 prot_P22315 [cytosol] -> 2 H+ [cytosol] + heme [mitochondria]. (No1), encoded by Fech.
- apocytochrome-C [mitochondria] + heme [mitochondria] + 3.3069e-06 prot_P53702 [cytosol] -> cytochrome-C [mitochondria]. (No1), encoded by Hccs.
- globin + heme -> hemoglobin in the cytosol. MA-R09717, no gene assigned.
- 3 FADH2 + 2 H+ + hemoglobin + 3 O2 -> pmet_MA-R04763 in the cytosol. (arm), encoded by Hmox1 or Hmox2.
- pmet_MA-R04763 + 0.0047646 prot_P14901 -> biliverdin + CO + 3 FAD + Fe3+ + globin + 3 H2O in the cytosol. (No1), encoded by Hmox1.
- biliverdin + H+ + NADH -> pmet_MA-R04764 in the cytosol. (arm), encoded by Blvra or Blvrb.
- pmet_MA-R04764 + 2.9301e-06 prot_Q9CY64 -> bilirubin + NAD+ in the cytosol. (No1), encoded by Blvra.
- pmet_MA-R04764 + 2.9301e-06 prot_Q923D2 -> bilirubin + NAD+ in the cytosol. (No2), encoded by Blvrb.
- biliverdin + H+ + NADPH -> pmet_MA-R08634 in the cytosol. (arm), encoded by Blvra or Blvrb.
- 2.9301e-06 prot_Q9CY64 + pmet_MA-R08634 -> bilirubin + NADP+ in the cytosol. (No1), encoded by Blvra.
- 2.9301e-06 prot_Q923D2 + pmet_MA-R08634 -> bilirubin + NADP+ in the cytosol. (No2), encoded by Blvrb.
- pmet_MA-R04763 + 0.0047646 prot_O70252 -> biliverdin + CO + 3 FAD + Fe3+ + globin + 3 H2O in the cytosol. (No2), encoded by Hmox2.
- 4 Fe2+ + 4 H+ + O2 -> pmet_MA-R03991 in the extracellular. (arm), encoded by Cp or Fth1 or Ftmt or Fxn or Hps3.
- pmet_MA-R03991 [extracellular] + 0.0022002 prot_Q61147 [cytosol] -> 4 Fe3+ [extracellular] + 2 H2O [extracellular]. (No1), encoded by Cp.
- ascorbate [extracellular] + 2 Fe3+ [extracellular] + 1.292e-06 prot_Q925G2 [cytosol] -> dehydroascorbic acid [extracellular] + 2 Fe2+ [extracellular] + 2 H+ [extracellular]. (No1), encoded by Cybrd1.
- pmet_MA-R03991 [extracellular] + 0.0022002 prot_P09528 [cytosol] -> 4 Fe3+ [extracellular] + 2 H2O [extracellular]. (No2), encoded by Fth1.
- pmet_MA-R03991 [extracellular] + 0.0022002 prot_Q9D5H4 [cytosol] -> 4 Fe3+ [extracellular] + 2 H2O [extracellular]. (No3), encoded by Ftmt.
- pmet_MA-R03991 [extracellular] + 0.0022002 prot_O35943 [cytosol] -> 4 Fe3+ [extracellular] + 2 H2O [extracellular]. (No4), encoded by Fxn.
- pmet_MA-R03991 [extracellular] + 0.0022002 prot_Q91VB4 [cytosol] -> 4 Fe3+ [extracellular] + 2 H2O [extracellular]. (No5), encoded by Hps3.

Genes: Cp, Fth1, Ftmt, Fxn, Hps3, Alas1, Alas2, Cpne7, Alad, Hmbs, Uros, Urod, Cpox, Ppox, Fech, Hccs, Hmox1, Hmox2, Blvra, Blvrb, Cybrd1